One subsystem of AGORA2 Streptococcus mutans 21, a genome-scale metabolic model of Streptococcus mutans 21, version 2.01: 5 reactions and 13 genes.

- 3,4-Dihydroxymandelaldehyde + H+ + NADH <-> 3,4-Dihydroxyphenylethyleneglycol + NAD+ in the cytosol. 3, 4-Dihydroxyphenylethyleneglycol:NAD+ Oxidoreductase (EC 1.1.1.1), encoded by SMU93_RS01205 or SMU93_RS05780. Rhea 31150; KEGG R04880; MetaNetX MNXR94833.
- NAD+ + Prephenate -> 3-(4-hydroxyphenyl)pyruvate + CO2 + NADH in the cytosol. prephenate dehydrogenase (EC 1.3.1.12), encoded by 857112.3.131_15.peg. MetaNetX MNXR4402.
- 2-Oxoglutarate + L-tyrosine <-> 3-(4-hydroxyphenyl)pyruvate + L-glutamate in the cytosol. Tyrosine Transaminase (EC 2.6.1.1, 2.6.1.5, 2.6.1.57, 2.6.1.9), encoded by 857112.3.101_21.peg or 857112.3.1539_18.peg or 857112.3.1656_21.peg or 857112.3.276_20.peg or 857112.3.876_21.peg. KEGG R00734; MetaNetX MNXR105000.
- NADP+ + Prephenate -> 3-(4-hydroxyphenyl)pyruvate + CO2 + NADPH in the cytosol. PrephenateNADP+ oxidoreductase(decarboxylating) (EC 1.3.1.13), encoded by WP_002303422.1 or SMU93_RS08990. MetaNetX MNXR4403.
- ATP + H+ + Protein tyrosine <-> Protein Tyrosine Phosphate + ADP in the cytosol. ATP:[protein]-L-tyrosine O-phosphotransferase (receptor-type), encoded by I6L88_RS01990 [WP_002273067.1] or WP_002274059.1 or WP_002273929.1.

Subsystem: Tyrosine metabolism